AGORA2 Klebsiella pneumoniae 500 1420: Glutamate metabolism
Organism: Klebsiella pneumoniae 500 1420
12 reactions and 20 genes.
Reactions are grouped by the subsystem they have in other AGORA2 strains.

reaction | equation | compartment | EC | gene rule | PMID
GLUHL: D-Glutamate hydro-lyase (cyclizing) | D-Glutamate <=> 5-Oxo-D-proline + Water | cytoplasm | - | J052_RS06325 | -
GLUR: glutamate racemase | D-Glutamate <=> L-glutamate | cytoplasm | 5.1.1.3 | WP_002883026.1 or J052_RS26010 or WP_002883394.1 or J052_RS25735 | -
G1PT: ATP:L-glutamate 1-phosphotransferase | ATP + L-glutamate + proton <=> ADP + L-Glutamyl 1-phosphate | cytoplasm | - | J052_RS04215 or WP_002916508.1 | -
GLNS: Glutamine Synthetase | ATP + L-glutamate + Ammonium => ADP + L-glutamine + proton + hydrogenphosphate | cytoplasm | 6.3.1.2 | WP_002882753.1 or J052_RS26420 | -
GLUN: glutaminase | L-glutamine + Water => L-glutamate + Ammonium | cytoplasm | 1.4.1.13, 1.4.7.1, 3.5.1.2, 3.5.1.38, 4.3.3.6, 6.3.4.2, 6.3.5.2, 6.3.5.4, 6.3.5.5 | J052_RS13225 or WP_002904596.1 | -
GLUDC: Glutamate Decarboxylase | L-glutamate + proton => 4-Aminobutanoate + Carbon dioxide | cytoplasm | 4.1.1.15 | WP_002916576.1 | -
ABTA: 4-aminobutyrate transaminase | 4-Aminobutanoate + 2-Oxoglutarate => L-glutamate + Succinic semialdehyde | cytoplasm | 2.6.1.19 | J052_RS21390 or J052_RS01485 | -
GLUDxi: glutamate dehydrogenase (NAD) | L-glutamate + Water + Nicotinamide adenine dinucleotide => 2-Oxoglutarate + proton + Nicotinamide adenine dinucleotide - reduced + Ammonium | cytoplasm | 1.4.1.4 | J052_RS14055 | -
GLUDy: glutamate dehydrogenase (NADP) | L-glutamate + Water + Nicotinamide adenine dinucleotide phosphate <=> 2-Oxoglutarate + proton + Nicotinamide adenine dinucleotide phosphate - reduced + Ammonium | cytoplasm | 1.4.1.4 | J052_RS15485 or J052_RS14055 | -
GLUOX: L-Glutamate:NADP+ oxidoreductase (transaminating) | 2 L-glutamate + Nicotinamide adenine dinucleotide phosphate <=> 2-Oxoglutarate + L-glutamine + proton + Nicotinamide adenine dinucleotide phosphate - reduced | cytoplasm | 1.4.1.13 | J052_RS02585 and (J052_RS06915 or J052_RS02580) | -
P5CD: 1-pyrroline-5-carboxylate dehydrogenase | 1-Pyrroline-5-carboxylate + 2 Water + Nicotinamide adenine dinucleotide => L-glutamate + proton + Nicotinamide adenine dinucleotide - reduced | cytoplasm | 1.5.1.12 | J052_RS16380 | -
PUTA3: 1-pyrroline-5-carboxylate dehydrogenase | L-Glutamate 5-semialdehyde + Water + Nicotinamide adenine dinucleotide => L-glutamate + 2 proton + Nicotinamide adenine dinucleotide - reduced | cytoplasm | 1.5.1.12 | J052_RS16380 | -